phospholipid biosynthesis (CL(17:0cycw7c/16:1(9Z)/17:0cycw7c/18:1(9Z))) (PW001698)

Organism: Escherichia coli K-12 MG1655
Source: ECMDB

Reactions of these enzymes among the pathway's metabolites:
1. Dihydroxyacetone phosphate + Hydrogen Ion + NADPH => NADP + Glycerol 3-phosphate; enzyme: Glycerol-3-phosphate dehydrogenase [NAD(P)+] (gpsA)
2. DG(19:1(9Z)/18:1(9Z)/0:0) + Hydrogen Ion + Cytidine triphosphate => Pyrophosphate + CDP-DG(19:1(9Z)/18:1(9Z)); enzyme: Phosphatidate cytidylyltransferase (cdsA)
3. CDP-DG(19:1(9Z)/18:1(9Z)) + Glycerol 3-phosphate => Hydrogen Ion + Cytidine monophosphate + PGP(18:1(9Z)/18:1(9Z)); enzyme: CDP-diacylglycerol--glycerol-3-phosphate 3-phosphatidyltransferase (pgsA)
4. PGP(16:1(9Z)/18:1(9Z)) + Water => PG(16:1(9Z)/18:1(9Z)) + Phosphate; enzyme: Phosphatidylglycerophosphatase A (pgpA), Phosphatidylglycerophosphatase B (pgpB)

Proteins:
1-acyl-sn-glycerol-3-phosphate acyltransferase (plsC, b3018, P26647); Acyl carrier protein (acpP, b1094, P0A6A8); CDP-diacylglycerol--glycerol-3-phosphate 3-phosphatidyltransferase (pgsA, b1912, P0ABF8); CDP-diacylglycerol--serine O-phosphatidyltransferase (pssA, b2585, P23830); Cardiolipin synthase C (clsC, b1046, P75919); Glycerol-3-phosphate acyltransferase (plsB, b4041, P0A7A7); Glycerol-3-phosphate dehydrogenase [NAD(P)+] (gpsA, b3608, P0A6S7); Phosphatidate cytidylyltransferase (cdsA, b0175, P0ABG1); Phosphatidylglycerophosphatase A (pgpA, b0418, P18200); Phosphatidylglycerophosphatase B (pgpB, b1278, P0A924)

Metabolites:
CDP-DG(19:1(9Z)/18:1(9Z)); CL(17:0cycw7c/16:1(9Z)/17:0cycw7c/18:1(9Z)); Coenzyme A; Cytidine monophosphate; Cytidine triphosphate; DG(19:1(9Z)/18:1(9Z)/0:0); Dihydroxyacetone phosphate; Ethanolamine; Glycerol 3-phosphate; Hydrogen ion; L-Serine; LPA(18:1(9Z)/0:0); NADP; NADPH; Octadecenoyl-CoA (N-C18:1CoA); PE(17:0cycw7c/17:0cycw7c); PG(16:1(9Z)/18:1(9Z)); PGP(16:1(9Z)/18:1(9Z)); PGP(18:1(9Z)/18:1(9Z)); PS(19:iso/18:1(9Z)); Phosphate; Pyrophosphate; Stearoyl-CoA; Water